EMBL GEMs Intestinimonas butyriciproducens AF211: Lipids
Organism: Intestinimonas butyriciproducens AF211
5 reactions and 3 genes.
The model file names no subsystems; reactions are grouped by the subsystem or pathway that their identifiers have in BiGG, VMH, KEGG or MetaCyc, so a group may be only a fragment of its pathway.

1. Acetyl CoA C acyltransferase  decanoyl CoA (ACACT5r_1), EC 2.3.1.16
   Acetyl-CoA + Decanoyl CoA ⇌ 3-Oxododecanoyl-CoA + CoA  (cytosol)
   Genes: SRB521_RS03215

2. Acetyl CoA C acyltransferase  dodecanoyl CoA (ACACT6r_1)
   Acetyl-CoA + Dodecanoyl CoA n C120CoA ⇌ 3-Oxotetradecanoyl-CoA + CoA  (cytosol)
   Genes: SRB521_RS03215

3. Acyl CoA dehydrogenase  2 methylbutnoyl CoA (ACOAD20), EC 1.3.99.2
   O2 + 2 2-Methylbutanoyl-CoA → 2 H2O + 2 Trans-2-Methylbut-2-enoyl-CoA  (cytosol)
   Genes: WP_050617135.1

4. Acyl CoA dehydrogenase  decanoyl CoA (ACOAD4_1), EC 1.1.1, 1.3.99.3
   NAD+ + Decanoyl CoA ⇌ Trans-Dec-2-enoyl-CoA + H+ + NADH  (cytosol)
   Genes: WP_082636085.1

5. Acyl CoA dehydrogenase  dodecanoyl CoA (ACOAD5_1)
   NAD+ + Dodecanoyl CoA n C120CoA ⇌ H+ + NADH + Trans Dodec 2 enoyl CoA  (cytosol)
   Genes: WP_082636085.1

Genes: SRB521_RS03215, WP_050617135.1, WP_082636085.1